Histidine metabolism in an organism or community that the file does not name
Subsystem of iCTH665 (maranasgroup/iCTH669), a genome-scale metabolic model of an organism or community that the file does not name. It holds 14 reactions and 15 genes.
The model file names no subsystems; reactions are grouped by the subsystem or pathway that their identifiers have in BiGG, VMH, KEGG or MetaCyc, so a group may be only a fragment of its pathway.

- ATP_c + ribose 5 phosphate c => AMP_c + 5-Phospho-alpha-D-ribose 1-diphosphate in the cytosol. Phosphoribosylpyrophosphate synthetase (EC 2.7.6.1), encoded by GenBank_ribose__phosphate_pyrophosphokinase_Clo1313_0218.
- ATP_c + 5-Phospho-alpha-D-ribose 1-diphosphate => PPi_c + Phosphoribosyl ATP c in the cytosol. ATP phosphoribosyltransferase (EC 2.4.2.17), encoded by GenBank_histidyl__tRNA_synthetase_2_Clo1313_0421 or GenBank_ATP_phosphoribosyltransferase_Clo1313_0422.
- H2O_c + Phosphoribosyl ATP c => 2 H plus c + PPi_c + Phosphoribosyl AMP c in the cytosol. Phosphoribosyl-ATP pyrophosphatase (EC 3.6.1.31), encoded by GenBank_phosphoribosyl__ATP_diphosphatase_Clo1313_0430.
- H plus c + L Histidine c => CO2_c + Histamine_c in the cytosol. Histidine decarboxylase (EC 4.1.1.22, 4.1.1.28), encoded by GenBank_Pyridoxal__dependent_decarboxylase_Clo1313_0579.
- H2O_c + Phosphoribosyl AMP c => phosphoribosylformiminoaicar phosphate c in the cytosol. Phosphoribosyl-AMP cyclohydrolase (EC 3.5.4.19), encoded by GenBank_phosphoribosyl__ATP_diphosphatase_Clo1313_0430.
- phosphoribosylformiminoaicar phosphate c => phosphoribulosylformimino AICAR phosphate c in the cytosol. 1-(5-phosphoribosyl)-5-[(5-phosphoribosylamino)methylideneamino)imidazole-4-carboxamide isomerase (EC 5.3.1.16), encoded by GenBank_phosphoribosylformimino__5__aminoimidazole_carboxamide_ribotide_isomerase_Clo1313_0428.
- L Glutamine c + phosphoribulosylformimino AICAR phosphate c => AICAR_c + D erythro imidazol glycerol phosphate c + L Glutamate c + H plus c in the cytosol. Imidazole-glycerol-3-phosphate synthase (EC 2.4.2.-, 4.1.3.-), encoded by GenBank_imidazole_glycerol_phosphate_synthase,_glutamine_amidotransferase_subunit_Clo1313_0427 or GenBank_imidazoleglycerol_phosphate_synthase,_cyclase_subunit_Clo1313_0429.
- D erythro imidazol glycerol phosphate c => H2O_c + imidazole acetol phosphate c in the cytosol. Imidazoleglycerol-phosphate dehydratase (EC 4.2.1.19), encoded by GenBank_Imidazoleglycerol__phosphate_dehydratase_Clo1313_0425.
- L-Histidinal + H2O_c + NAD_c => 2 H plus c + L Histidine c + NADH_c in the cytosol. L-histidinal:NAD+ oxidoreductase (EC 1.1.1.23), encoded by GenBank_histidinol_dehydrogenase_Clo1313_0423.
- L Carnosine c + H2O_c <=> beta Alanine c + L Histidine c in the cytosol. Nalpha-(beta-alanyl)-L-histidine hydrolase (EC 3.4.13.3, 3.4.13.20), encoded by GenBank_aminoacyl__histidine_dipeptidase_Clo1313_0700.
- H2O_c + L histidinol phosphate c => L Histidinol c + Phosphate_c in the cytosol. Histidinol-phosphatase (EC 3.1.3.15), encoded by GenBank_histidinol_phosphate_phosphatase_HisJ_family_Clo1313_1499.
- L Histidinol c + NAD_c => L-Histidinal + H plus c + NADH_c in the cytosol. L-Histidinol:NAD+ oxidoreductase (EC 1.1.1.23), encoded by GenBank_histidinol_dehydrogenase_Clo1313_0423.
- H2O_c + Imidazole acetaldehyde c + NAD_c => 2 H plus c + 4 Imidazoleacetate c + NADH_c in the cytosol. Imidazole acetaldeyde dehydrogenase (EC 1.2.1.3), encoded by GenBank_Aldehyde_Dehydrogenase_Clo1313_2911.
- L Glutamate c + imidazole acetol phosphate c => 2 Oxoglutarate c + L histidinol phosphate c in the cytosol. Histidinol-phosphate transaminase (EC 2.6.1.9), encoded by GenBank_histidinol__phosphate_aminotransferase_Clo1313_0424 or GenBank_histidinol__phosphate_aminotransferase_Clo1313_1619.